Nucleotide Salvage Pathway in an organism or community that the file does not name
Subsystem of ZS_bin_9_pep (JianfengLiu1/Biohydrogen_GEMs_iMeta), a genome-scale metabolic model of an organism or community that the file does not name. It holds 81 reactions and 28 genes.
The model file names no subsystems; reactions are grouped by the subsystem or pathway that their identifiers have in BiGG, VMH, KEGG or MetaCyc, so a group may be only a fragment of its pathway.

reaction | equation | compartment | EC | gene rule | PMID
Adenylate kinase | AMP + ATP ⇌ 2 ADP | cytosol | 2.7.4.3 | ZS_bin_9_GM000625 | -
Adentylate kinase (GTP) | AMP + GTP ⇌ ADP + GDP | cytosol | 2.7.4.10, 2.7.4.4 | ZS_bin_9_GM000625 | -
Ap4A synthetase | 2 ATP + H+ → P1,P4-Bis(5'-adenosyl) tetraphosphate + Diphosphate | cytosol | 2.7.7 | ZS_bin_9_GM000353 | -
Ap4A hydrolase | P1,P4-Bis(5'-adenosyl) tetraphosphate + H2O → 2 ADP + 2 H+ | cytosol | 3.6.1.41 | - | -
ATP amine hydrolysis (spontaneous) | ATP + H2O + H+ → ITP + Ammonium | cytosol | 3.5.4.17, 3.5.4.18 | none (spontaneous) | -
Adentylate kinase (ITP) | AMP + ITP ⇌ ADP + IDP | cytosol | - | ZS_bin_9_GM000625 | -
Nucleoside-triphosphatase (ITP) | H2O + ITP → H+ + IDP + Phosphate | cytosol | 3.6.1.5 | ZS_bin_9_GM000308 | -
Nucleoside triphosphate pyrophosphorylase (itp) | H2O + ITP → H+ + IMP + Diphosphate | cytosol | 3.6.1.-, 3.6.1.8, 3.6.1.9 | ZS_bin_9_GM000048 | -
5'-nucleotidase (IMP) | H2O + IMP → Inosine + Phosphate | cytosol | 3.1.3.5, 3.1.3.99 | ZS_bin_9_GM000777 | -
Insosine kinase | ATP + Inosine → ADP + H+ + IMP | cytosol | 2.7.1.73 | - | -
Purine-nucleoside phosphorylase (Inosine) | Inosine + Phosphate ⇌ Hypoxanthine + Alpha-D-Ribose 1-phosphate | cytosol | 2.4.2.1, 2.4.2.15 | ZS_bin_9_GM000499 | -
Purine-nucleoside phosphorylase (Deoxyinosine) | Deoxyinosine + Phosphate ⇌ 2-Deoxy-D-ribose 1-phosphate + Hypoxanthine | cytosol | 2.4.2.1, 2.4.2.4 | ZS_bin_9_GM000499 | -
Deoxyuridine phosphorylase | Deoxyuridine + Phosphate ⇌ 2-Deoxy-D-ribose 1-phosphate + Uracil | cytosol | 2.4.2.1, 2.4.2.2, 2.4.2.3, 2.4.2.4 | ZS_bin_9_GM000499 | -
Purine-nucleoside phosphorylase (Deoxyadenosine) | Deoxyadenosine + Phosphate ⇌ 2-Deoxy-D-ribose 1-phosphate + Adenine | cytosol | 2.4.2.1 | ZS_bin_9_GM000499 | -
Purine-nucleoside phosphorylase (Deoxyguanosine) | Deoxyguanosine + Phosphate ⇌ 2-Deoxy-D-ribose 1-phosphate + Guanine | cytosol | 2.4.2.1, 2.4.2.4 | ZS_bin_9_GM000499 | -
Guanine deaminase | Guanine + H2O + H+ → Ammonium + Xanthine | cytosol | 3.5.4.3 | ZS_bin_9_GM001068 | -
Purine-nucleoside phosphorylase (Xanthosine) | Phosphate + Xanthosine ⇌ Alpha-D-Ribose 1-phosphate + Xanthine | cytosol | 2.4.2.-, 2.4.2.1 | ZS_bin_9_GM000499 | -
Purine-nucleoside phosphorylase (Adenosine) | Adenosine + Phosphate ⇌ Adenine + Alpha-D-Ribose 1-phosphate | cytosol | 2.4.2.1 | ZS_bin_9_GM000499 | -
Purine-nucleoside phosphorylase (Guanosine) | Guanosine + Phosphate ⇌ Guanine + Alpha-D-Ribose 1-phosphate | cytosol | 2.4.2.1, 2.4.2.15 | ZS_bin_9_GM000499 | -
Xanthine phosphoribosyltransferase | 5-Phospho-alpha-D-ribose 1-diphosphate + Xanthine → Diphosphate + Xanthosine 5'-phosphate | cytosol | 2.4.2.22, 2.4.2.8 | - | -
5'-nucleotidase (XMP) | H2O + Xanthosine 5'-phosphate → Phosphate + Xanthosine | cytosol | 3.1.3.5 | ZS_bin_9_GM000777 or ZS_bin_9_GM001440 or ZS_bin_9_GM001455 | -
Cytosine deaminase | Cytosine + H2O + H+ → Ammonium + Uracil | cytosol | 3.5.4.1 | ZS_bin_9_GM000648 | -
GTP amine hydrolysis (spontaneous) | GTP + H2O + H+ → Ammonium + XTP | cytosol | - | none (spontaneous) | -
Nucleoside triphosphate pyrophosphorylase (xtp) | H2O + XTP → H+ + Diphosphate + Xanthosine 5'-phosphate | cytosol | 3.6.1.-, 3.6.1.66 | ZS_bin_9_GM001337 | -
Nucleoside-diphosphate kinase (ATP:GDP) | ATP + GDP ⇌ ADP + GTP | cytosol | 2.7.4.6 | ZS_bin_9_GM000625 | -
Nucleoside-diphosphate kinase (ATP:UDP) | ATP + UDP ⇌ ADP + UTP | cytosol | 2.7.4.6 | ZS_bin_9_GM000625 | -
Nucleoside triphosphate pyrophosphorylase (utp) | H2O + UTP → H+ + Diphosphate + UMP | cytosol | 3.6.1.8, 3.6.1.9 | ZS_bin_9_GM000048 or ZS_bin_9_GM000776 | -
5'-nucleotidase (UMP) | H2O + UMP → Phosphate + Uridine | cytosol | 3.1.3.5 | ZS_bin_9_GM000508 or ZS_bin_9_GM000777 or ZS_bin_9_GM001440 or ZS_bin_9_GM001455 | -
Uridine kinase  ATPUridine | ATP + Uridine → ADP + H+ + UMP | cytosol | 2.7.1.213, 2.7.1.48 | ZS_bin_9_GM000823 or ZS_bin_9_GM001360 | -
UMP kinase | ATP + UMP ⇌ ADP + UDP | cytosol | 2.7.4.14, 2.7.4.22, 2.7.4.4 | ZS_bin_9_GM000427 or ZS_bin_9_GM000625 | -
Uridine kinase (GTP:Uridine) | GTP + Uridine → GDP + H+ + UMP | cytosol | 2.7.1.48 | ZS_bin_9_GM000823 or ZS_bin_9_GM001360 | -
Ribonucleoside triphosphate reductase  UTP | Reduced thioredoxin + UTP → DUTP + H2O + Oxidized thioredoxin | cytosol | 1.17.4.2 | ZS_bin_9_GM000267 | -
DUTP diphosphatase | DUTP + H2O → DUMP + H+ + Diphosphate | cytosol | 3.6.1.-, 3.6.1.23, 3.6.1.9 | ZS_bin_9_GM000048 or ZS_bin_9_GM001558 | -
5'-nucleotidase (dUMP) | DUMP + H2O → Deoxyuridine + Phosphate | cytosol | 3.1.3.5, 3.1.3.89 | ZS_bin_9_GM000508 or ZS_bin_9_GM000777 or ZS_bin_9_GM001440 | -
Deoxyuridine kinase (ATP:Deoxyuridine) | ATP + Deoxyuridine → ADP + DUMP + H+ | cytosol | 2.7.1.145, 2.7.1.21 | ZS_bin_9_GM001553 | -
Thymidylate synthase | DUMP + 5,10-Methylenetetrahydrofolate → 7,8-Dihydrofolate + DTMP | cytosol | 2.1.1.45 | ZS_bin_9_GM001114 | -
DTMP kinase | ATP + DTMP ⇌ ADP + DTDP | cytosol | 2.7.4.12, 2.7.4.13, 2.7.4.9 | - | -
Nucleoside-diphosphate kinase (ATP:dTDP) | ATP + DTDP ⇌ ADP + DTTP | cytosol | 2.7.4.6 | ZS_bin_9_GM000625 | -
Nucleoside triphosphate pyrophosphorylase (dttp) | DTTP + H2O → DTMP + H+ + Diphosphate | cytosol | 3.6.1.19, 3.6.1.9 | ZS_bin_9_GM000048 or ZS_bin_9_GM000776 | -
5'-nucleotidase (dTMP) | DTMP + H2O → Phosphate + Thymidine | cytosol | 3.1.3.35, 3.1.3.5, 3.1.3.89 | ZS_bin_9_GM000508 or ZS_bin_9_GM000777 or ZS_bin_9_GM001440 or ZS_bin_9_GM001455 | -
Thymidine kinase (ATP:thymidine) | ATP + Thymidine → ADP + DTMP + H+ | cytosol | 2.7.1.145, 2.7.1.21 | ZS_bin_9_GM001553 | -
Uridylate kinase (dUMP) | ATP + DUMP ⇌ ADP + DUDP | cytosol | 2.7.4.13, 2.7.4.4, 2.7.4.9 | ZS_bin_9_GM000427 or ZS_bin_9_GM000625 | -
Nucleoside-diphosphate kinase (ATP:dUDP) | ATP + DUDP ⇌ ADP + DUTP | cytosol | 2.7.4.6 | ZS_bin_9_GM000625 | -
Nicotinate-nucleotide adenylyltransferase | ATP + H+ + Nicotinate D-ribonucleotide ⇌ Deamino-NAD+ + Diphosphate | cytosol | 2.7.7.1, 2.7.7.18 | - | -
5'-nucleotidase (CMP) | CMP + H2O → Cytidine + Phosphate | cytosol | 3.1.3.5, 3.1.3.91 | ZS_bin_9_GM000777 or ZS_bin_9_GM001440 or ZS_bin_9_GM001455 | -
ATP:cytidine 5'-phosphotransferase | ATP + Cytidine → ADP + CMP + H+ | cytosol | 2.7.1.213, 2.7.1.48 | ZS_bin_9_GM000823 or ZS_bin_9_GM001360 | -
Cytidine kinase (GTP) | Cytidine + GTP → CMP + GDP + H+ | cytosol | 2.7.1.213, 2.7.1.48 | ZS_bin_9_GM000823 or ZS_bin_9_GM001360 | -
5'-nucleotidase (AMP) | AMP + H2O → Adenosine + Phosphate | cytosol | 3.1.3.5 | ZS_bin_9_GM000777 or ZS_bin_9_GM001440 or ZS_bin_9_GM001455 | -
Adenosine deaminase | Adenosine + H2O + H+ → Inosine + Ammonium | cytosol | 3.5.4.4 | ZS_bin_9_GM000648 | -
Adenosine kinase | Adenosine + ATP → ADP + AMP + H+ | cytosol | 2.7.1.20, 2.7.1.74 | ZS_bin_9_GM000536 or ZS_bin_9_GM000625 | -
Nucleoside-triphosphatase (GTP) | GTP + H2O → GDP + H+ + Phosphate | cytosol | 3.6.1.15, 3.6.1.5, 3.6.5.1, 3.6.5.2, 3.6.5.3, 3.6.5.4, 3.6.5.5, 3.6.5.6 | ZS_bin_9_GM000308 or ZS_bin_9_GM000526 or ZS_bin_9_GM000659 or ZS_bin_9_GM001140 or (ZS_bin_9_GM000526 and ZS_bin_9_GM001201 and ZS_bin_9_GM001228) | -
Nucleoside triphosphate pyrophosphorylase (gtp) | GTP + H2O → GMP + H+ + Diphosphate | cytosol | 3.6.1.-, 3.6.1.8, 3.6.1.9 | ZS_bin_9_GM000048 | -
5'-nucleotidase (GMP) | GMP + H2O → Guanosine + Phosphate | cytosol | 3.1.3.5 | ZS_bin_9_GM000777 or ZS_bin_9_GM001440 or ZS_bin_9_GM001455 | -
Nucleoside triphosphate pyrophosphorylase (atp) | ATP + H2O → AMP + H+ + Diphosphate | cytosol | 3.6.1.8, 3.6.1.9 | ZS_bin_9_GM000048 | -
Ribonucleoside-diphosphate reductase (ADP) | ADP + Reduced thioredoxin → DADP + H2O + Oxidized thioredoxin | cytosol | 1.17.4.1 | ZS_bin_9_GM000716 | -
Deoxyadenylate kinase | ATP + DAMP ⇌ ADP + DADP | cytosol | 2.7.4.11, 2.7.4.13, 2.7.4.3 | ZS_bin_9_GM000625 | -
Nucleoside-diphosphate kinase (ATP:dADP) | ATP + DADP ⇌ ADP + DATP | cytosol | 2.7.4.6 | ZS_bin_9_GM000625 | -
DATP amine hydrolysis (spontaneous) | DATP + H2O + H+ → DITP(4-) + Ammonium | cytosol | - | none (spontaneous) | -
Nucleoside-triphosphatase (dITP) | DITP(4-) + H2O → DIDP; 2'-deoxyinosine-5'-diphosphate(3-) + H+ + Phosphate | cytosol | - | ZS_bin_9_GM001337 | -
Nucleoside triphosphate pyrophosphorylase (ditp) | DITP(4-) + H2O → DIMP C10H12N4O7P + H+ + Diphosphate | cytosol | 3.6.1.-, 3.6.1.66 | ZS_bin_9_GM000048 or ZS_bin_9_GM001337 | -
5'-nucleotidase (dIMP) | DIMP C10H12N4O7P + H2O → Deoxyinosine + Phosphate | cytosol | - | - | -
Nucleoside triphosphate pyrophosphorylase (datp) | DATP + H2O → DAMP + H+ + Diphosphate | cytosol | 3.6.1.19, 3.6.1.9 | ZS_bin_9_GM000048 | -
5'-nucleotidase (dAMP) | DAMP + H2O → Deoxyadenosine + Phosphate | cytosol | 3.1.3.5, 3.1.3.89 | ZS_bin_9_GM000777 or ZS_bin_9_GM001440 | -
Deoxyadenosine deaminase | Deoxyadenosine + H2O + H+ → Deoxyinosine + Ammonium | cytosol | 3.5.4.4 | ZS_bin_9_GM000648 | -
Ribonucleoside-diphosphate reductase (GDP) | GDP + Reduced thioredoxin → DGDP + H2O + Oxidized thioredoxin | cytosol | 1.17.4.1 | ZS_bin_9_GM000716 | -
Nucleoside-diphosphate kinase (ATP:dGDP) | ATP + DGDP ⇌ ADP + DGTP | cytosol | 2.7.4.6 | ZS_bin_9_GM000625 | -
Nucleoside triphosphate pyrophosphorylase (dgtp) | DGTP + H2O → DGMP + H+ + Diphosphate | cytosol | 3.6.1.-, 3.6.1.19, 3.6.1.9 | ZS_bin_9_GM000048 | -
5'-nucleotidase (dGMP) | DGMP + H2O → Deoxyguanosine + Phosphate | cytosol | 3.1.3.5, 3.1.3.89 | ZS_bin_9_GM000777 or ZS_bin_9_GM001440 or ZS_bin_9_GM001455 | -
Ribonucleoside-diphosphate reductase (UDP) | Reduced thioredoxin + UDP → DUDP + H2O + Oxidized thioredoxin | cytosol | 1.17.4.1 | ZS_bin_9_GM000716 | -
Ribonucleoside triphosphate reductase  ATP | ATP + Reduced thioredoxin → DATP + H2O + Oxidized thioredoxin | cytosol | 1.17.4.2 | ZS_bin_9_GM000267 | -
Ribonucleoside triphosphate reductase  GTP | GTP + Reduced thioredoxin → DGTP + H2O + Oxidized thioredoxin | cytosol | 1.17.4.2 | ZS_bin_9_GM000267 | -
DCTP deaminase | DCTP + H2O + H+ → DUTP + Ammonium | cytosol | 3.5.4.13 | ZS_bin_9_GM001035 | -
Deoxycytidine deaminase | Deoxycytidine + H2O + H+ → Deoxyuridine + Ammonium | cytosol | 3.5.4.5 | ZS_bin_9_GM001035 | -
Nucleoside-diphosphate kinase (ATP:CDP) | ATP + CDP ⇌ ADP + CTP | cytosol | 2.7.4.6 | ZS_bin_9_GM000625 | -
Nucleoside-triphosphatase (CTP) | CTP + H2O → CDP + H+ + Phosphate | cytosol | 3.6.1.15, 3.6.1.5 | ZS_bin_9_GM000308 or ZS_bin_9_GM001337 | -
Ribonucleoside-diphosphate reductase (CDP) | CDP + Reduced thioredoxin → DCDP + H2O + Oxidized thioredoxin | cytosol | 1.17.4.1 | ZS_bin_9_GM000716 | -
Nucleoside-diphosphate kinase (ATP:dCDP) | ATP + DCDP ⇌ ADP + DCTP | cytosol | 2.7.4.6 | ZS_bin_9_GM000625 | -
Nucleoside triphosphate pyrophosphorylase (dctp) | DCTP + H2O → DCMP + H+ + Diphosphate | cytosol | 3.6.1.12, 3.6.1.65, 3.6.1.9 | ZS_bin_9_GM000048 | -
5'-nucleotidase (dCMP) | DCMP + H2O → Deoxycytidine + Phosphate | cytosol | 3.1.3.5, 3.1.3.89 | ZS_bin_9_GM000777 or ZS_bin_9_GM001440 or ZS_bin_9_GM001455 | -
Nucleoside triphosphate pyrophosphorylase (ctp) | CTP + H2O → CMP + H+ + Diphosphate | cytosol | 3.6.1.65, 3.6.1.8, 3.6.1.9 | ZS_bin_9_GM000048 | -
Ribonucleoside triphosphate reductase  CTP | CTP + Reduced thioredoxin → DCTP + H2O + Oxidized thioredoxin | cytosol | 1.17.4.2 | ZS_bin_9_GM000267 | -